# Cardiolipin Biosynthesis CL(16:0/20:3(11Z,14Z,17Z)/18:4(6Z,9Z,12Z,15Z)/20:5(5Z,8Z,11Z,14Z,17Z)) (SMP0207277)

Organism: Homo sapiens
Category: Metabolite Pathway / Metabolic

## Description
Cardiolipin (CL) is an important component of the inner mitochondrial membrane where it constitutes about 20% of the total lipid composition. It is essential for the optimal function of numerous enzymes that are involved in mitochondrial energy metabolism (Wikipedia). Cardiolipin biosynthesis occurs mainly in the mitochondria, but there also exists an alternative synthesis route for CDP-diacylglycerol that takes place in the endoplasmic reticulum. This second route may supplement this pathway. All membrane-localized enzymes are coloured dark green in the image. First, dihydroxyacetone phosphate (or glycerone phosphate) from glycolysis is used by the cytosolic enzyme glycerol-3-phosphate dehydrogenase [NAD(+)] to synthesize sn-glycerol 3-phosphate. Second, the mitochondrial outer membrane enzyme glycerol-3-phosphate acyltransferase esterifies an acyl-group to the sn-1 position of sn-glycerol 3-phosphate to form 1-acyl-sn-glycerol 3-phosphate (lysophosphatidic acid or LPA). Third, the enzyme 1-acyl-sn-glycerol-3-phosphate acyltransferase converts LPA into phosphatidic acid (PA or 1,2-diacyl-sn-glycerol 3-phosphate) by esterifying an acyl-group to the sn-2 position of the glycerol backbone. PA is then transferred to the inner mitochondrial membrane to continue cardiolipin synthesis. Fourth, magnesium-dependent phosphatidate cytidylyltransferase catalyzes the conversion of PA into CDP-diacylglycerol. Fifth, CDP-diacylglycerol--glycerol-3-phosphate 3-phosphatidyltransferase synthesizes phosphatidylglycerophosphate (PGP). Sixth, phosphatidylglycerophosphatase and protein-tyrosine phosphatase dephosphorylates PGP to form phosphatidylglycerol (PG). Last, cardiolipin synthase catalyzes the synthesis of cardiolipin by transferring a phosphatidyl group from a second CDP-diacylglycerol to PG. It requires a divalent metal cation cofactor.

## Proteins
Glycerol-3-phosphate dehydrogenase [NAD(+)], cytoplasmic (GPD1, P21695); 1-Acyl-sn-glycerol-3-phosphate acyltransferase epsilon (AGPAT5, Q9NUQ2); Phosphatidate cytidylyltransferase 2 (CDS2, O95674); CDP-diacylglycerol--glycerol-3-phosphate 3-phosphatidyltransferase, mitochondrial (PGS1, Q32NB8); Phosphatidylglycerophosphatase and protein-tyrosine phosphatase 1 (PTPMT1, Q8WUK0); Cardiolipin synthase (CRLS1, Q9UJA2); Glycerol-3-phosphate acyltransferase

## Genes in the diagram
GPAM

## Metabolites
Coenzyme A; Cytidine monophosphate; Cytidine triphosphate; Dihydroxyacetone phosphate; Eicosatrienoyl-CoA; Glycerol 3-phosphate; Hydrogen Ion; LysoPA(16:0/0:0); NAD; NADH; PG(16:0/16:0); Phosphate; Pyrophosphate; Water

## Reactions among these elements
1. Dihydroxyacetone phosphate + NADH => Glycerol 3-phosphate + NAD; enzyme: Glycerol-3-phosphate dehydrogenase [NAD(+)], cytoplasmic (GPD1)

## References
PMID 16678169, PMID 21173190, PMID 22409430, PMID 16460752, PMID 24549054, PMID 7772607, PMID 14702039, PMID 17974005